Tyrosine metabolism in Leminorella grimontii ATCC 33999 DSM 5078
Subsystem of EMBL GEMs Leminorella grimontii ATCC 33999 DSM 5078, a genome-scale metabolic model of Leminorella grimontii ATCC 33999 DSM 5078. It holds 3 reactions and 4 genes.
The model file names no subsystems; reactions are grouped by the subsystem or pathway that their identifiers have in BiGG, VMH, KEGG or MetaCyc, so a group may be only a fragment of its pathway.

reaction | equation | compartment | EC | gene rule | PMID
4C2HM6SADH: 4 carboxy 2 hydroxymuconate 6 semialdehyde dehydrogenase | H2O + Nicotinamide adenine dinucleotide + 2-Hydroxy-5-carboxymethylmuconate-Semialdehyde -> 2 H+ + Nicotinamide adenine dinucleotide - reduced + 5-Carboxymethyl-2-hydroxymuconate | cytosol | 1.2.1.60 | - | -
HHDDI: 2-hydroxyhepta-2,4-diene-1,7-dioate isomerase | 2-Hydroxyhepta-2-4-dienedioate <-> 2-Oxohept-3-ene-1,7-dioate | cytosol | - | WP_027273319.1 or WP_027273849.1 or WP_027274751.1 | -
OHEDH: 2-oxo-hept-3-ene-1,7-dioate hydratase | H2O + 2-Oxohept-3-ene-1,7-dioate -> 2,4-Dihydroxyhept-2-enedioate | cytosol | 4.2.1.- | WP_027273491.1 | -